Pantothenate and coa biosynthesis in Saccharomyces cerevisiae S288C
Subsystem of The Consensus Genome-Scale Metabolic Model of Yeast (hongzhonglu/digital_cell_course), a genome-scale metabolic model of Saccharomyces cerevisiae S288C. It holds 9 reactions and 10 genes.

1. 2-dehydropantoate 2-reductase (r_0019), EC 1.1.1.169
   2-dehydropantoate + H+ + NADPH -> (R)-pantoate + NADP(+)  (cytoplasm)
   Genes: PAN5 [YHR063C]

2. pantothenate synthase (r_0843), EC 6.3.2.1
   (R)-pantoate + ATP + beta-alanine -> (R)-pantothenate + AMP + diphosphate + H+  (cytoplasm)
   Genes: PAN6 [YIL145C]

3. pantothenate kinase (r_0842), EC 2.7.1.33
   (R)-pantothenate + ATP -> (R)-4'-phosphopantothenic acid + ADP + H+  (cytoplasm)
   Genes: CAB1 [YDR531W]

4. phosphopantothenate-cysteine ligase (r_0905), EC 6.3.2.5
   (R)-4'-phosphopantothenic acid + CTP + L-cysteine -> CMP + diphosphate + H+ + N-[(R)-4-phosphonopantothenoyl]-L-cysteine  (cytoplasm)
   Genes: CAB2 [YIL083C]

5. phosphopantothenoylcysteine decarboxylase (r_0906), EC 4.1.1.36
   H+ + N-[(R)-4-phosphonopantothenoyl]-L-cysteine -> carbon dioxide + pantetheine 4'-phosphate  (cytoplasm)
   Genes: CAB3 [YKL088W] and SIS2 [YKR072C] and VHS3 [YOR054C]

6. pantetheine-phosphate adenylyltransferase (r_0841), EC 2.7.7.3
   ATP + H+ + pantetheine 4'-phosphate -> 3'-dephospho-CoA + diphosphate  (cytoplasm)
   Genes: CAB4 [YGR277C]
   Evidence: PMID 19266201

7. dephospho-CoA kinase (r_1736)
   3'-dephospho-CoA + ATP -> ADP + coenzyme A + H+  (cytoplasm)
   Genes: CAB5 [YDR196C]

8. 3-methyl-2-oxobutanoate hydroxymethyltransferase (r_0063), EC 2.1.2.11
   3-methyl-2-oxobutanoate + 5,10-methylenetetrahydrofolate + H2O -> 2-dehydropantoate + THF  (mitochondrion)
   Genes: ECM31 [YBR176W]

9. panthetheine-phosphate adenylyltransferase (r_1997)
   ATP + H+ + pantetheine 4'-phosphate -> 3'-dephospho-CoA + diphosphate  (mitochondrion)